Phenylpropanoid biosynthesis in Helicobacter pylori HP260AFi
Subsystem of AGORA2 Helicobacter pylori HP260AFi, a genome-scale metabolic model of Helicobacter pylori HP260AFi, version 2.01. It holds 4 reactions and 2 genes.
Reactions are grouped by the subsystem they have in other AGORA2 strains.

- Coniferaldehyde + H2O + NADP+ <=> Ferulate + 2 H+ + NADPH in the cytoplasm. Coniferyl aldehyde:NADP oxidoreductase, encoded by WP_001952345.1 or HMPREF1448_RS07010.
- Coniferaldehyde + H2O + NAD+ <=> Ferulate + 2 H+ + NADH in the cytoplasm. Coniferyl aldehyde:NAD oxidoreductase, encoded by WP_001952345.1 or HMPREF1448_RS07010.
- H2O + NADP+ + Sinapaldehyde <=> 2 H+ + NADPH + Sinapate in the cytoplasm. sinapoyl aldehyde:NADP oxidoreductase, encoded by HMPREF1448_RS07010 or WP_001952345.1.
- H2O + NAD+ + Sinapaldehyde <=> 2 H+ + NADH + Sinapate in the cytoplasm. sinapoyl aldehyde:NAD oxidoreductase, encoded by HMPREF1448_RS07010 or WP_001952345.1.

Genes: WP_001952345.1, HMPREF1448_RS07010